Ascorbate and aldarate metabolism in Methanobrevibacter ruminantium (strain ATCC 35063 / DSM 1093 / JCM 13430 / M1)
Subsystem of Path2Models BMID000000141367, a genome-scale metabolic model of Methanobrevibacter ruminantium (strain ATCC 35063 / DSM 1093 / JCM 13430 / M1). It holds 1 reaction and 3 genes.
The model assigns no subsystems; reactions are grouped by the KEGG pathway of their KEGG reaction, so a group may be only a fragment of its pathway. Arrows are two-way because the pipeline did not curate directions.

1. UDP-glucose:NAD+ 6-oxidoreductase, EC 1.1.1.22
   H2O + UDP-D-glucose(2-) + 2 NAD(+) <-> 3 H(+) + 2 NADH(2-) + UDP-alpha-D-glucuronate(3-)  (intracellular)
   Genes: MRU_RS05285 [mru_1051] or MetaCyc_GHDG_1086_MONOMER or MetaCyc_GHDG_1110_MONOMER
   KEGG R00286

Genes: MRU_RS05285, MetaCyc_GHDG_1086_MONOMER, MetaCyc_GHDG_1110_MONOMER